One subsystem of AGORA2 Escherichia coli KTE131, a genome-scale metabolic model of Escherichia coli KTE131, version 2.01: 86 reactions and 75 genes.

reaction | equation | compartment | EC | gene rule | PMID
2,3-Cyclic UMP 3-nucleotidohydrolase | 2,3-cyclic UMP(1-) + Water -> 3-UMP(2-) + proton | cytosol | 3.1.4.16 | WIU_RS01760 | -
2,3-Cyclic CMP 3-nucleotidohydrolase | 2,3-Cyclic CMP + Water -> 3-cmp + proton | cytosol | 3.1.4.16 | WIU_RS01760 | -
2,3-Cyclic AMP 3-nucleotidohydrolase | 2,3-Cyclic AMP + Water -> 3-AMP(2-) + proton | cytosol | 3.1.4.16 | WIU_RS01760 | -
2,3-Cyclic GMP 3-nucleotidohydrolase | 2,3-Cyclic GMP + Water -> 3-GMP + proton | cytosol | 3.1.4.16 | WIU_RS01760 | -
Adenylate Kinase | AMP + ATP <-> 2 ADP | cytosol | 2.7.4.3 | 1169385.3.565_17.peg | -
Adentylate Kinase (GTP) | AMP + GTP <-> ADP + GDP | cytosol | 2.7.4.10, 2.7.4.4 | 1169385.3.565_17.peg | -
Adenylate Cyclase | ATP -> 3,5-cyclic AMP(1-) + Diphosphate | cytosol | 4.6.1.1 | (WIU_RS03990 or WP_000281692.1 or WIU_RS07745) or (WIU_RS07745 or WP_000281692.1 or WIU_RS03990) | -
3, 5-Cyclic-Nucleotide Phosphodiesterase | 3,5-cyclic AMP(1-) + Water -> AMP + proton | cytosol | 3.1.4.17, 3.1.4.53 | WIU_RS07840 | -
ADPribose Diphosphatase | ADPribose + Water -> AMP + 2 proton + alpha-D-Ribose 5-phosphate | cytosol | 3.6.1.13 | WIU_RS07830 or WP_000917117.1 | -
AMP nucleosidase | AMP + Water -> Adenine + alpha-D-Ribose 5-phosphate | cytosol | 3.2.2.4 | WP_001060232.1 or WIU_RS13385 | -
adenine deaminase | Adenine + Water + proton -> Hypoxanthine + Ammonium | cytosol | 3.5.4.2 | WIU_RS04670 or WP_001065681.1 | -
hypoxanthine dehydrogenase | Water + Hypoxanthine + Nicotinamide adenine dinucleotide -> proton + Nicotinamide adenine dinucleotide - reduced + Xanthine | cytosol | 1.17.1.4 | WIU_RS08885 or WIU_RS08880 or WIU_RS08875 | -
Purine-Nucleoside Phosphorylase (Xanthosine) | hydrogenphosphate + xanthosine <-> alpha-D-Ribose 1-phosphate + Xanthine | cytosol | 2.4.2.-, 2.4.2.1 | WIU_RS22860 or WIU_RS10945 or (WP_000224879.1 or WP_000283878.1) | -
Purine-Nucleoside Phosphorylase (Adenosine) | Adenosine + hydrogenphosphate <-> Adenine + alpha-D-Ribose 1-phosphate | cytosol | 2.4.2.1 | WIU_RS22860 or WIU_RS10945 or (WP_000283878.1 or WP_000224879.1) | -
Ap4A hydrolase | P(1),P(4)-bis(5-adenosyl) tetraphosphate(4-) + Water -> 2 ADP + 2 proton | cytosol | 3.6.1.41 | WIU_RS22530 | -
3, 5-Bisphosphate Nucleotidase | Water + adenosine 3,5-bismonophosphate(4-) -> AMP + hydrogenphosphate | cytosol | 3.1.3.7, 3.1.3.97 | WIU_RS01755 | -
3,5-Cyclic-nucleotide 5-nucleotidohydrolase | 3,5-Cyclic nucleotide + Water <-> Nucleoside 5-phosphate | cytosol | - | WIU_RS07840 | -
ATPcytidine 5-Phosphotransferase | ATP + Cytidine -> ADP + CMP + proton | cytosol | 2.7.1.213, 2.7.1.48 | WIU_RS12690 or WP_001295424.1 or (WIU_RS09240 or WP_000808355.1) | -
cytidine kinase (GTP) | Cytidine + GTP -> CMP + GDP + proton | cytosol | 2.7.1.213, 2.7.1.48 | WIU_RS12690 or WP_001295424.1 or (WIU_RS09240 or WP_000808355.1) | -
Cytidylate Kinase (CMP) | ATP + CMP <-> ADP + CDP | cytosol | 2.7.4.14, 2.7.4.25 | WIU_RS18345 or WP_000125016.1 | -
adenylate kinase (CTP) | AMP + CTP <-> ADP + CDP | cytosol | - | 1169385.3.565_17.peg | -
Nucleoside-Diphosphate Kinase (ATP:CDP) | ATP + CDP <-> ADP + CTP | cytosol | 2.7.4.6 | WIU_RS10480 or WP_000963841.1 | -
dCTP deaminase | CTP + Water + proton -> Ammonium + UTP | cytosol | 3.5.4.13 | WP_001234767.1 or WIU_RS12695 | -
CTP Synthase (NH3) | ATP + Ammonium + UTP -> ADP + CTP + 2 proton + hydrogenphosphate | cytosol | 6.3.4.2 | WIU_RS09355 or (WIU_RS07195 or WP_000207680.1) | -
ribonucleoside-triphosphate reductase (CTP) | CTP + Reduced thioredoxin -> dCTP + Water + Oxidized thioredoxin | cytosol | 1.17.4.2 | WIU_RS01660 | -
adenylate kinase (dCTP) | AMP + dCTP <-> ADP + dCDP | cytosol | - | 1169385.3.565_17.peg | -
Cytidylate Kinase (dCMP) | ATP + dCMP <-> ADP + dCDP | cytosol | 2.7.4.13, 2.7.4.14, 2.7.4.25 | WP_000125016.1 or WIU_RS18345 | -
Nucleoside-Diphosphate Kinase (ATP:dCDP) | ATP + dCDP <-> ADP + dCTP | cytosol | 2.7.4.6 | WIU_RS10480 or WP_000963841.1 | -
dCTP deaminase | dCTP + Water + proton -> dUTP + Ammonium | cytosol | 3.5.4.13 | WIU_RS12695 or WP_001234767.1 | -
adenylate kinase (dUTP) | AMP + dUTP <-> ADP + dUDP | cytosol | - | 1169385.3.565_17.peg | -
Nucleoside-Diphosphate Kinase (ATP:dUDP) | ATP + dUDP <-> ADP + dUTP | cytosol | 2.7.4.6 | WIU_RS10480 or WP_000963841.1 | -
ATP:dUMP Phosphotransferase | ATP + dUMP <-> ADP + dUDP | cytosol | 3.2.1.18 | WIU_RS02380 or WP_001295237.1 or WIU_RS04865 | -
UTPcytidine 5-phosphotransferase | Cytidine + UTP -> CMP + proton + UDP | cytosol | 2.7.1.48 | WIU_RS12690 or WP_001295424.1 or (WP_000808355.1 or WIU_RS09240) | -
Nucleoside-Diphosphate Kinase (ATP:UDP) | ATP + UDP <-> ADP + UTP | cytosol | 2.7.4.6 | 1169385.3.2644_16.peg | -
ribonucleoside-triphosphate reductase (UTP) | Reduced thioredoxin + UTP -> dUTP + Water + Oxidized thioredoxin | cytosol | 1.17.4.2 | WIU_RS01660 | -
Uridine triphosphate:AMP phosphotransferase | AMP + UTP <-> ADP + UDP | cytosol | 2.7.4.10 | 1169385.3.565_17.peg | -
Ribonucleoside-Diphosphate Reductase (CDP) | CDP + Reduced thioredoxin -> dCDP + Water + Oxidized thioredoxin | cytosol | 1.17.4.1 | WIU_RS11870 or (WIU_RS09935 and WIU_RS09925 and WIU_RS09930) or WIU_RS11875 | -
Deoxyguanylate Kinase (dGMP:ATP) | ATP + dGMP <-> ADP + dGDP | cytosol | 2.7.4.12, 2.7.4.13, 2.7.4.8 | (WIU_RS04865 or WP_001295237.1 or WIU_RS02380) or (WIU_RS04865 or WIU_RS02380 or WP_001295237.1) | -
adenylate kinase (dGTP) | AMP + dGTP <-> ADP + dGDP | cytosol | - | 1169385.3.565_17.peg | -
Nucleoside-Diphosphate Kinase (ATP:dGDP) | ATP + dGDP <-> ADP + dGTP | cytosol | 2.7.4.6 | WIU_RS10480 or WP_000963841.1 | -
Nucleoside triphosphate tripolyhydrolase | dGTP + Water -> Deoxyguanosine + triphosphate(5-) | cytosol | 3.1.5.1 | WP_000057086.1 | -
adenylate kinase (Inorganic triphosphate) | AMP + triphosphate(5-) <-> ADP + Diphosphate | cytosol | 2.7.4.3 | WIU_RS20345 or WP_001313630.1 | -
Deoxyuridine Kinase (ATP:Deoxyuridine) | ATP + Deoxyuridine -> ADP + dUMP + proton | cytosol | 2.7.1.145, 2.7.1.21 | (WP_000068076.1 or WIU_RS16660) or WP_001173657.1 | -
Thymidylate Synthase | dUMP + 5,10-Methylenetetrahydrofolate -> 7,8-Dihydrofolate + dTMP | cytosol | 2.1.1.45 | 1169385.3.2952_20.peg | -
DTMP Kinase | ATP + dTMP -> ADP + dTDP | cytosol | 2.7.4.12, 2.7.4.13, 2.7.4.9 | WP_001257002.1 or WIU_RS17535 | -
adenylate kinase (dTTP) | AMP + dTTP <-> ADP + dTDP | cytosol | - | 1169385.3.565_17.peg | -
Nucleoside-Diphosphate Kinase (ATP:dTDP) | ATP + dTDP <-> ADP + dTTP | cytosol | 2.7.4.6 | WIU_RS10480 or WP_000963841.1 | -
Deoxyuridine Phosphorylase | Deoxyuridine + hydrogenphosphate <-> 2-Deoxy-D-ribose 1-phosphate + uracil | cytosol | 2.4.2.1, 2.4.2.2, 2.4.2.3, 2.4.2.4 | WIU_RS22860 or (WP_000224879.1 or WP_000283878.1) | -
guanosine-5-triphosphate,3-diphosphate diphosphatase | Guanosine 3-diphosphate 5-triphosphate + Water -> proton + hydrogenphosphate + Guanosine 3,5-bis(diphosphate) | cytosol | 3.6.1.40 | WP_000535977.1 or WIU_RS04130 | -
guanosine-3,5-bis(diphosphate) 3-diphosphatase | Water + Guanosine 3,5-bis(diphosphate) -> GDP + Diphosphate | cytosol | 3.1.7.2 | WIU_RS09335 or WIU_RS04855 | -
Inosine hydrolase | Water + Inosine -> Hypoxanthine + D-ribose | cytosol | 3.2.2.8 | WIU_RS12230 or WIU_RS22630 | -
Nucleoside-Diphosphate Kinase (ATP:GDP) | ATP + GDP <-> ADP + GTP | cytosol | 2.7.4.6 | WIU_RS10480 or WP_000963841.1 | -
Nucleoside-Diphosphate Kinase (ATP:DIDP) | ATP + dIDP <-> ADP + dITP(4-) | cytosol | 2.7.4.6 | WP_000963841.1 | -
ATP:nucleoside-phosphate phosphotransferase | ATP + Nucleoside phosphate <-> ADP + Nucleoside diphosphate | cytosol | - | WP_001295237.1 or WIU_RS02380 or WIU_RS04865 | -
5-Nucleotidase (dAMP) | dAMP(2-) + Water -> 2-deoxyadenosine + hydrogenphosphate | cytosol | 3.1.3.5, 3.1.3.89 | WIU_RS03245 or WIU_RS03255 or WIU_RS20315 | -
Deoxyadenosine Deaminase | 2-deoxyadenosine + Water + proton -> Deoxyinosine + Ammonium | cytosol | 3.5.4.4 | WIU_RS15275 or WP_000567511.1 | -
5-Nucleotidase (AMP) | AMP + Water -> Adenosine + hydrogenphosphate | cytosol | 3.1.3.5 | WIU_RS03245 or WIU_RS03255 or WIU_RS20315 | -
Adenosine Kinase | Adenosine + ATP -> ADP + AMP + proton | cytosol | 2.7.1.20, 2.7.1.74 | WIU_RS22275 or WP_001269522.1 | -
5-Nucleotidase (dGMP) | dGMP + Water -> Deoxyguanosine + hydrogenphosphate | cytosol | 3.1.3.5, 3.1.3.89 | WIU_RS20315 or WIU_RS03245 or WIU_RS03255 | -
3, 5-Cyclic-Nucleotide Phosphodiesterase | 3,5-cyclic GMP(1-) + Water -> GMP + proton | cytosol | 3.1.4.17, 3.1.4.35 | WIU_RS07840 | -
Guanylate Kinase (GMP:ATP) | ATP + GMP <-> ADP + GDP | cytosol | 2.7.4.8 | (WP_001295237.1 or WIU_RS02380 or WIU_RS04865) or (WIU_RS04865 or WIU_RS02380 or WP_001295237.1) | -
guanylate kinase (GMPdATP) | dATP + GMP <-> dADP + GDP | cytosol | 2.7.4.8 | WIU_RS04865 or WIU_RS02380 or WP_001295237.1 | -
adenylate kinase (dATP) | AMP + dATP <-> ADP + dADP | cytosol | - | 1169385.3.565_17.peg | -
Nucleoside-Diphosphate Kinase (ATP:dADP) | ATP + dADP <-> ADP + dATP | cytosol | 2.7.4.6 | WIU_RS10480 or WP_000963841.1 | -
ATP:AMP Phosphotransferase Ec:2.7.4.11 | ATP + dAMP(2-) <-> ADP + dADP | cytosol | 2.7.4.11 | WP_001313630.1 or WIU_RS20345 | -
GMP Reductase | GMP + 2 proton + Nicotinamide adenine dinucleotide phosphate - reduced -> IMP + Nicotinamide adenine dinucleotide phosphate + Ammonium | cytosol | 1.7.1.7 | 1169385.3.148.peg | -
Adenylosuccinate Synthase | L-aspartate + GTP + IMP -> N6-(1,2-Dicarboxyethyl)-AMP + GDP + 2 proton + hydrogenphosphate | cytosol | 6.3.4.4 | 1169385.3.4435.peg | -
IMP Dehydrogenase | Water + IMP + Nicotinamide adenine dinucleotide -> proton + Nicotinamide adenine dinucleotide - reduced + Xanthosine 5-phosphate | cytosol | 1.1.1.205 | 1169385.3.2630_19.peg | -
GMP Synthase | ATP + L-glutamine + Water + Xanthosine 5-phosphate -> AMP + L-glutamate + GMP + 2 proton + Diphosphate | cytosol | 6.3.5.2 | 1169385.3.2631_17.peg | -
5-Nucleotidase (GMP) | GMP + Water -> Guanosine + hydrogenphosphate | cytosol | 3.1.3.5 | WIU_RS20315 or WIU_RS03255 or WIU_RS03245 | -
Guanosine ribohydrolase | Guanosine + Water -> Guanine + D-ribose | cytosol | 3.2.2.1 | WIU_RS22630 or WIU_RS12230 | -
guanosine kinase | ATP + Guanosine -> ADP + GMP + proton | cytosol | 2.7.1.73 | WIU_RS20330 | -
Guanosine Aminohydrolase | Guanosine + Water + proton <-> Ammonium + xanthosine | cytosol | 3.5.4.15 | WIU_RS12885 | -
Xanthosine hydrolase | Water + xanthosine -> D-ribose + Xanthine | cytosol | 3.2.2.8 | WIU_RS12230 or WIU_RS22630 | -
5-Nucleotidase (XMP) | Water + Xanthosine 5-phosphate -> hydrogenphosphate + xanthosine | cytosol | 3.1.3.5 | WIU_RS03255 or WIU_RS03245 or WIU_RS20315 | -
Ribonucleoside-Diphosphate Reductase (ADP) | ADP + Reduced thioredoxin -> dADP + Water + Oxidized thioredoxin | cytosol | 1.17.4.1 | WIU_RS11870 or (WIU_RS09925 and WIU_RS09935 and WIU_RS09930) or WIU_RS11875 | -
Ribonucleoside-Diphosphate Reductase (GDP) | GDP + Reduced thioredoxin -> dGDP + Water + Oxidized thioredoxin | cytosol | 1.17.4.1 | WIU_RS11870 or (WIU_RS09930 and WIU_RS09925 and WIU_RS09935) or WIU_RS11875 | -
Ribonucleoside-Diphosphate Reductase (UDP) | Reduced thioredoxin + UDP -> dUDP + Water + Oxidized thioredoxin | cytosol | 1.17.4.1 | WIU_RS11870 or (WIU_RS09925 and WIU_RS09935 and WIU_RS09930) or WIU_RS11875 | -
ribonucleoside-triphosphate reductase (ATP) | ATP + Reduced thioredoxin -> dATP + Water + Oxidized thioredoxin | cytosol | 1.17.4.2 | WIU_RS01660 | -
ribonucleoside-triphosphate reductase (GTP) | GTP + Reduced thioredoxin -> dGTP + Water + Oxidized thioredoxin | cytosol | 1.17.4.2 | WIU_RS01660 | -
Sulfate Adenylyltransferase | ATP + proton + sulfate -> 5-adenylyl sulfate(2-) + Diphosphate | cytosol | 2.7.7.4 | 1169385.3.2847_9.peg or 1169385.3.2848_10.peg | -
Adenylyl-Sulfate Kinase | 5-adenylyl sulfate(2-) + ATP -> ADP + proton + Phosphoadenosine phosphosulfate | cytosol | 2.7.1.25 | 1169385.3.2846.peg | -
Thymidine Kinase (ATP:Thymidine) | ATP + Thymidine -> ADP + dTMP + proton | cytosol | 2.7.1.145, 2.7.1.21 | (WP_000068076.1 or WIU_RS16660) or WP_001173657.1 | -
UMP Kinase | ATP + UMP <-> ADP + UDP | cytosol | 2.7.4.14, 2.7.4.22, 2.7.4.4 | (WP_001313630.1 or WIU_RS20345) or (WIU_RS02380 or WP_001295237.1 or WIU_RS04865) | -
ITPcytidine 5-phosphotransferase | Cytidine + ITP(3-) -> CMP + proton + IDP(3-) | cytosol | 2.7.4.14 | (WP_000125016.1 or WIU_RS18345) or (WP_000808355.1 or WIU_RS09240) | -
Nucleoside-Diphosphate Kinase (ATP:IDP) | ATP + IDP(3-) <-> ADP + ITP(3-) | cytosol | 2.7.4.6 | WIU_RS10480 or WP_000963841.1 | -

Subsystem: Nucleotide interconversion